TRANSPORT, ENDOPLASMIC RETICULAR in an organism or community that the file does not name
Subsystem of reduced_model (LewisLabUCSD/iCHO3K), a genome-scale metabolic model of an organism or community that the file does not name. It holds 47 reactions and 6 genes.

- D-Glucose 6-phosphate [cytosol] ⇌ D-Glucose 6-phosphate [endoplasmic reticulum]. glucose 6-phosphate endoplasmic reticular transport via diffusion, no gene assigned.
- phosphate [endoplasmic reticulum] + D-Glucose 6-phosphate [cytosol] ⇌ phosphate [cytosol] + D-Glucose 6-phosphate [endoplasmic reticulum]. glucose 6-phosphate, inorganic phosphate antiport, endoplasmic reticular transport, encoded by (100765147) or (100758396) or (100755431).
- N-acylsphingosine [cytosol] ⇌ N-acylsphingosine [endoplasmic reticulum]. ceramide transport protein, encoded by 100689038.
- D-glucosyl-N-acylsphingosine [cytosol] ⇌ D-glucosyl-N-acylsphingosine [endoplasmic reticulum]. ceramide transport protein, encoded by 100689038.
- Acetyl-CoA [cytosol] ⇌ Acetyl-CoA [endoplasmic reticulum]. acetyl-coa transport, encoded by 100756415.
- S-Adenosyl-L-homocysteine [cytosol] ⇌ S-Adenosyl-L-homocysteine [endoplasmic reticulum]. S-Adenosyl-L-homocysteine intracellular diffusion, no gene assigned.
- S-Adenosyl-L-methionine [cytosol] ⇌ S-Adenosyl-L-methionine [endoplasmic reticulum]. S-Adenosyl-L-methionine intracellular diffusion, no gene assigned.
- arachidonate [cytosol] ⇌ arachidonate [endoplasmic reticulum]. intracellular transport, no gene assigned.
- ATP(4-) [cytosol] + AMP(2-) [endoplasmic reticulum] ⇌ AMP(2-) [cytosol] + ATP(4-) [endoplasmic reticulum]. AMP/ATP transporter, endoplasmic reticulum, no gene assigned.
- bis(beta-glucosyluronate)bilirubin [cytosol] ⇌ bis(beta-glucosyluronate)bilirubin [endoplasmic reticulum]. glucuronidated compound transport, no gene assigned.
- Choline [endoplasmic reticulum] ⇌ Choline [cytosol]. choline intracellular transport, no gene assigned.
- CO2 [cytosol] ⇌ CO2 [endoplasmic reticulum]. CO2 endoplasmic reticular transport via diffusion, no gene assigned.
- diglyceride [endoplasmic reticulum] → diglyceride [cytosol]. diacylglycerol ER export, no gene assigned.
- Estradiol c [endoplasmic reticulum] ⇌ Estradiol c [cytosol]. estradiol intracellular transport, no gene assigned.
- Estrone cytosol [endoplasmic reticulum] ⇌ Estrone cytosol [cytosol]. estrone intracellular transport, no gene assigned.
- FADH2 [cytosol] → FADH2 [endoplasmic reticulum]. FADH2 transporter, endoplasmic reticulum, no gene assigned.
- FAD [endoplasmic reticulum] → FAD [cytosol]. FAD transporter, endoplasmic reticulum, no gene assigned.
- Formate [cytosol] ⇌ Formate [endoplasmic reticulum]. FOR transporter, endoplasmic reticulum, no gene assigned.
- glucosaminyl-acylphosphatidylinositol [cytosol] → glucosaminyl-acylphosphatidylinositol [endoplasmic reticulum]. glucosaminyl-acylphosphatidylinositol ER flippase, no gene assigned.
- D-glucose [cytosol] ⇌ D-glucose [endoplasmic reticulum]. glucose transport, endoplasmic reticulum, no gene assigned.
- Reduced glutathione [cytosol] ⇌ Reduced glutathione [endoplasmic reticulum]. glutathione transport via diffusion, no gene assigned.
- D-Mannose [endoplasmic reticulum] → D-Mannose [cytosol]. mannose efflux from endoplasmic reticulum, no gene assigned.
- NADPH(-4) [cytosol] → NADPH(-4) [endoplasmic reticulum]. NADPH transporter, endoplasmic reticulum, no gene assigned.
- NADP(-3) [endoplasmic reticulum] → NADP(-3) [cytosol]. NADP transporter, endoplasmic reticulum, no gene assigned.
- O2 [cytosol] ⇌ O2 [endoplasmic reticulum]. O2 transport, endoplasmic reticulum, no gene assigned.
- phosphatidate(2-) [cytosol] ⇌ phosphatidate(2-) [endoplasmic reticulum]. phosphatidate scramblase, no gene assigned.
- phosphatidylethanolamine [cytosol] ⇌ phosphatidylethanolamine [endoplasmic reticulum]. phosphatidylethanolamine scramblase, no gene assigned.
- Sodium (1+) [cytosol] + bilirubin(2-) [cytosol] ⇌ bilirubin(2-) [endoplasmic reticulum] + Sodium (1+) [endoplasmic reticulum]. Resistance-Nodulation-Cell Division (RND) TCDB:2.A.65.1.1, no gene assigned.
- phosphate [cytosol] + Sodium (1+) [cytosol] ⇌ phosphate [endoplasmic reticulum] + Sodium (1+) [endoplasmic reticulum]. Utilized transport, no gene assigned.
- 3alpha,7alpha-Dihydroxy-5beta-cholestanate [cytosol] → 3alpha,7alpha-Dihydroxy-5beta-cholestanate [endoplasmic reticulum]. Transport reaction, no gene assigned.
- linoleic coenzyme A; 9-cis,12-cis-Linoleic CoA [cytosol] ⇌ linoleic coenzyme A; 9-cis,12-cis-Linoleic CoA [endoplasmic reticulum]. Transport reaction, no gene assigned.
- Gamma-linolenoyl-CoA(4-); (6Z,9Z,12Z)-Octadecatrienoyl CoA [cytosol] ⇌ Gamma-linolenoyl-CoA(4-); (6Z,9Z,12Z)-Octadecatrienoyl CoA [endoplasmic reticulum]. Utilized transport, no gene assigned.
- (2S,3R)-2-azaniumyl-3-hydroxyoctadecyl phosphate [cytosol] ⇌ (2S,3R)-2-azaniumyl-3-hydroxyoctadecyl phosphate [endoplasmic reticulum]. sph1p intracellular transport, no gene assigned.
- sphinganine(1+) [endoplasmic reticulum] ⇌ sphinganine(1+) [cytosol]. sphinganine intracellular transport, no gene assigned.
- sphingosine(1+) [cytosol] ⇌ sphingosine(1+) [endoplasmic reticulum]. sphingosine intracellular transport, no gene assigned.
- sphingosine 1-phosphate(1-) [cytosol] ⇌ sphingosine 1-phosphate(1-) [endoplasmic reticulum]. sphingosine-1-phosphate transport, no gene assigned.
- 7alpha-hydroxycholest-4-en-3-one [cytosol] ⇌ 7alpha-hydroxycholest-4-en-3-one [endoplasmic reticulum]. lipid, flip-flop intracellular transport, no gene assigned.
- 7alpha,12alpha-Dihydroxycholest-4-en-3-one [cytosol] ⇌ 7alpha,12alpha-Dihydroxycholest-4-en-3-one [endoplasmic reticulum]. lipid, flip-flop intracellular transport, no gene assigned.
- 7alpha,25-dihydroxycholesterol [endoplasmic reticulum] ⇌ 7alpha,25-dihydroxycholesterol [cytosol]. 25 trihydroxy cholesterol transport, no gene assigned.
- 7alpha,26-dihydroxycholesterol [endoplasmic reticulum] ⇌ 7alpha,26-dihydroxycholesterol [cytosol]. 27 trihydroxy cholesterol transport, no gene assigned.
- UMP(2-) [cytosol] + UDP-alpha-D-glucuronate(3-) [endoplasmic reticulum] ⇌ UDP-alpha-D-glucuronate(3-) [cytosol] + UMP(2-) [endoplasmic reticulum]. UDPGlcA endoplasmic reticulum transport via UMP antiport, encoded by 100751278.
- UDPglucose [cytosol] + UMP(2-) [endoplasmic reticulum] ⇌ UMP(2-) [cytosol] + UDPglucose [endoplasmic reticulum]. UDP-Glc endoplasmic reticulum transport via CMP antiport, no gene assigned.
- Hexadecanoate (n-C16:0) [endoplasmic reticulum] ⇌ Hexadecanoate (n-C16:0) [cytosol]. palmitate ER export, no gene assigned.
- Hexadecanoate (n-C16:0) [cytosol] + L-Carnitine [endoplasmic reticulum] ⇌ L-Carnitine [cytosol] + Hexadecanoate (n-C16:0) [endoplasmic reticulum]. Utilized transport, no gene assigned.
- L-Carnitine [cytosol] + O-acetylcarnitine [endoplasmic reticulum] ⇌ O-acetylcarnitine [cytosol] + L-Carnitine [endoplasmic reticulum]. Mitochondrial Carrier (MC) TCDB:2.A.29.8.3, no gene assigned.
- L-Carnitine [endoplasmic reticulum] + linoleate [cytosol] ⇌ L-Carnitine [cytosol] + linoleate [endoplasmic reticulum]. Utilized transport, no gene assigned.
- L-Carnitine [cytosol] + gamma-linolenate [endoplasmic reticulum] → L-Carnitine [endoplasmic reticulum] + gamma-linolenate [cytosol]. Utilized transport, no gene assigned.

Genes: 100751278, 100765147, 100758396, 100755431, 100689038, 100756415